AGORA2 Bacillus cereus VD133: Propanoate metabolism
Organism: Bacillus cereus VD133
16 reactions and 39 genes.

- 2-Hydroxybutyrate + NAD+ <-> 2-Oxobutanoate + H+ + NADH in the cytosol. 2-Hydroxybutyrate:NAD+ Oxidoreductase (EC 1.1.1.27), encoded by IIU_RS06655 or WP_000715340.1 or WP_000820650.1 or IIU_RS17635 or IIU_RS18275.
- 2-Oxobutanoate + CoA -> Formate + Propanoyl-CoA in the cytosol. 2-Oxobutanoate formate lyase (EC 2.3.1.54), encoded by IIU_RS26465.
- H2O + Oxaloacetate + Propanoyl-CoA -> 2-methylcitrate(3-) + CoA + H+ in the cytosol. 2-Methylcitrate Synthase (EC 2.3.3.5), encoded by IIU_RS08880 or IIU_RS02530.
- 2-methylcitrate(3-) -> (Z)-but-2-ene-1,2,3-tricarboxylate + H2O in the cytosol. 2-methylcitrate dehydratase (EC 4.2.1.79), encoded by WP_000598123.1 or IIU_RS08885.
- (Z)-but-2-ene-1,2,3-tricarboxylate + H2O <-> (2S,3R)-3-hydroxybutane-1,2,3-tricarboxylate in the cytosol. 2-Methylisocitrate Dehydratase (EC 4.2.1.99), encoded by IIU_RS21690.
- (2S,3R)-3-hydroxybutane-1,2,3-tricarboxylate <-> Pyruvate + Succinate in the cytosol. methylisocitrate lyase (EC 4.1.3.30), encoded by WP_000312640.1 or IIU_RS08890.
- Malonyl-CoA + Pyruvate <-> Acetyl-CoA + Oxaloacetate in the cytosol. Malonyl CoA pyruvate carboxytransferase, encoded by WP_000018849.1 or IIU_RS23060.
- (S)-methylmalonyl-CoA(5-) + Pyruvate <-> Oxaloacetate + Propanoyl-CoA in the cytosol. S 2 Methyl 3 oxopropanoyl CoA pyruvate carboxyltransferase, encoded by WP_000018849.1 or IIU_RS23060.
- choloyl-CoA(4-) + Propanoyl-CoA <-> 3alpha,7alpha,12alpha-trihydroxy-24-oxo-5beta-cholestan-26-oyl-CoA(4-) + CoA in the cytosol. Propanoyl-CoA:acetyl-CoA C-acyltransferase, encoded by WP_016109775.1.
- phosphate + Propanoyl-CoA -> CoA + Propanoyl phosphate in the cytosol. Phosphate acetyltransferase (EC 2.3.1.8), encoded by IIU_RS20260 or WP_000067225.1.
- ADP + Propanoyl phosphate <-> ATP + Propionate in the cytosol. Propionate kinase (EC 2.7.2.1), encoded by IIU_RS16340 or WP_000034575.1.
- ATP + CoA + Propionate -> ADP + phosphate + Propanoyl-CoA in the cytosol. Acetate Coenzyme A Ligase (ADP-Forming) (EC 6.2.1.13), encoded by unknown gene and IIU_RS16480.
- Acetoacetate + ATP + CoA -> Acetoacetyl-CoA + AMP + Diphosphate in the cytosol. Acetoacetyl Coenzyme A:Acetate Coa-Transferase (EC 6.2.1.16), encoded by IIU_RS10050 and (IIU_RS27785 or IIU_RS21760 or IIU_RS02340 or WP_000282000.1 or WP_016111518.1 or IIU_RS15765 or WP_001055200.1 or IIU_RS10990 or WP_000414742.1 or IIU_RS00850).
- ATP + H+ + Isobutyrate, 2-Methylpropanoate <-> 2-Methylpropanoyl phosphate + ADP in the cytosol. ATP:branched-chain-fatty-acid 1-phosphotransferase, encoded by WP_000692453.1 or WP_000448032.1.
- Homocitrate <-> H2O + cis-Homoaconitate (iAF692) in the cytosol. 2-Hydroxybutane-1,2,4-tricarboxylate hydro-lyase, encoded by WP_016109781.1.
- CoA + 3-oxopropanoate + NADP+ <-> H+ + Malonyl-CoA + NADPH in the cytosol. 3-Oxopropanoate:NADP+ oxidoreductase (decarboxylating, CoA-acetylating), encoded by WP_000414846.1 or IIU_RS09235 or WP_000591702.1 or IIU_RS22620.

Genes: IIU_RS06655, WP_000715340.1, WP_000820650.1, IIU_RS17635, IIU_RS18275, IIU_RS10050, IIU_RS27785, IIU_RS21760, IIU_RS02340, WP_000282000.1, WP_016111518.1, IIU_RS15765, WP_001055200.1, IIU_RS10990, WP_000414742.1, IIU_RS00850, IIU_RS16480, WP_000692453.1, WP_000448032.1, WP_000018849.1, IIU_RS23060, WP_000598123.1, IIU_RS08885, WP_016109781.1, WP_000312640.1, IIU_RS08890, IIU_RS08880, IIU_RS02530, IIU_RS21690, WP_000414846.1, IIU_RS09235, WP_000591702.1, IIU_RS22620, IIU_RS26465, IIU_RS16340, WP_000034575.1, WP_016109775.1, IIU_RS20260, WP_000067225.1